Path2Models BMID000000140381: Arachidonic acid metabolism
Organism: Leptothrix cholodnii (strain ATCC 51168 / LMG 8142 / SP-6)
3 reactions and 7 genes.
The model assigns no subsystems; reactions are grouped by the KEGG pathway of their KEGG reaction, so a group may be only a fragment of its pathway. Arrows are two-way because the pipeline did not curate directions.

1. Glutathione: 15-HPETE oxidoreductase, EC 1.11.1.9
   15(S)-HPETE(1-) + 2 glutathione <-> glutathione disulfide(2-) + H2O + 15(S)-HETE(1-)  (intracellular)
   Genes: Lcho_0461

2. Glutathione: 5-HPETE oxidoreductase, EC 1.11.1.9
   2 glutathione + 5(S)-HPTE <-> glutathione disulfide(2-) + H2O + 5-hydroxy-6E,8Z,11Z,14Z-icosatetraenoate  (intracellular)
   Genes: Lcho_0461

3. (5-Glutamyl)-peptide:amino-acid 5-glutamyltransferase, EC 2.3.2.2
   H(+) + an L-amino acid + leukotriene C4 <-> 5-L-glutamyl amino acid + leukotriene D4  (intracellular)
   Genes: Lcho_2560 or Lcho_3809 or Lcho_4355 or MetaCyc_GHYL_2602_MONOMER or MetaCyc_GHYL_3857_MONOMER or MetaCyc_GHYL_4410_MONOMER

Genes: Lcho_0461, Lcho_2560, Lcho_3809, Lcho_4355, MetaCyc_GHYL_2602_MONOMER, MetaCyc_GHYL_3857_MONOMER, MetaCyc_GHYL_4410_MONOMER